One subsystem of Path2Models BMID000000140619, a genome-scale metabolic model of Bacillus cereus F837/76: 43 reactions and 102 genes.
The model assigns no subsystems; reactions are grouped by the KEGG pathway of their KEGG reaction, so a group may be only a fragment of its pathway. Arrows are two-way because the pipeline did not curate directions.

1. Acetyl-CoA:acetyl-CoA C-acetyltransferase, EC 2.3.1.16, 2.3.1.9
   CoA + acetoacetyl-CoA(4-) ⇌ 2 acetyl-CoA(4-)  (intracellular)
   Genes: bcf_17995 or bcf_20010 or bcf_26830

2. acetyl-CoA:enzyme N6-(dihydrolipoyl)lysine S-acetyltransferase, EC 2.3.1.12
   dihydrolipoylprotein + acetyl-CoA(4-) ⇌ CoA + [Dihydrolipoyllysine-residue acetyltransferase] S-acetyldihydrolipoyllysine  (intracellular)
   Genes: bcf_13575 or bcf_19725 or bcf_13570 or bcf_13580 or bcf_13585 or bcf_19720 or bcf_19730 or bcf_19735 or bcf_20690

3. R03270, EC 1.2.4.1
   H(+) + [Dihydrolipoyllysine-residue acetyltransferase] S-acetyldihydrolipoyllysine + Thiamine diphosphate ⇌ 2-Hydroxyethyl-ThPP + Enzyme N6-(lipoyl)lysine  (intracellular)
   Genes: bcf_13580 or bcf_13585 or bcf_19730 or bcf_19735 or bcf_13570 or bcf_13575 or bcf_19720 or bcf_19725 or bcf_20690

4. pyruvate:thiamin diphosphate acetaldehydetransferase (decarboxylating), EC 1.2.4.1, 2.2.1.6, 4.1.1.1
   H(+) + H(+) + pyruvate + Thiamine diphosphate ⇌ CO(2) + 2-Hydroxyethyl-ThPP  (intracellular)
   Genes: bcf_13580 or bcf_13585 or bcf_19730 or bcf_19735 or bcf_04480 or bcf_07075 or bcf_07080 or bcf_09060 or bcf_09065 or bcf_13570 or bcf_13575 or bcf_19720 or bcf_19725 or bcf_20690 or MetaCyc_GHGC_2472_MONOMER or MetaCyc_GHGC_2473_MONOMER or MetaCyc_GHGC_2490_MONOMER or MetaCyc_GHGC_2491_MONOMER or MetaCyc_GHGC_3945_MONOMER or MetaCyc_GHGC_3946_MONOMER or MetaCyc_GHGC_3947_MONOMER

5. ATP:oxaloacetate carboxy-lyase (transphosphorylating;phosphoenolpyruvate-forming), EC 4.1.1.49
   CO(2) + ADP + phosphoenolpyruvate ⇌ ATP + oxaloacetate  (intracellular)
   Genes: bcf_23925 or MetaCyc_GHGC_4785_MONOMER

6. (S)-malate:NAD+ oxidoreductase, EC 1.1.1.299, 1.1.1.37, 1.1.1.38
   H(+) + NADH(2-) + oxaloacetate ⇌ NAD(+) + (S)-malate  (intracellular)
   Genes: bcf_23000

7. (S)-malate hydro-lyase (fumarate-forming), EC 4.2.1.2
   H2O + fumarate(2-) ⇌ (S)-malate  (intracellular)
   Genes: bcf_02370 or bcf_08690 or MetaCyc_GHGC_1738_MONOMER

8. (S)-malate:NAD+ oxidoreductase (decarboxylating), EC 1.1.1.38, 1.1.1.39, 1.1.1.40, 4.1.1.3
   NAD(+) + (S)-malate ⇌ NADH(2-) + CO(2) + pyruvate  (intracellular)
   Genes: bcf_02960 or bcf_08840 or bcf_15335 or bcf_23055 or MetaCyc_GHGC_4600_MONOMER

9. pyruvate:ferredoxin 2-oxidoreductase (CoA-acetylating), EC 1.2.7.-, 1.2.7.1
   H(+) + CO(2) + reduced ferredoxin + acetyl-CoA(4-) ⇌ CoA + oxidized ferredoxin + pyruvate  (intracellular)
   Genes: bcf_02490 or bcf_13570 or bcf_13575 or bcf_13580 or bcf_13585 or bcf_19720 or bcf_19725 or bcf_19730 or bcf_19735 or bcf_20690

10. (S)-Lactate:NAD+ oxidoreductase, EC 1.1.1.27
   H(+) + NADH(2-) + pyruvate ⇌ (S)-lactate + NAD(+)  (intracellular)
   Genes: bcf_09470 or bcf_24415 or bcf_25060 or MetaCyc_GHGC_1322_MONOMER or MetaCyc_GHGC_1894_MONOMER or MetaCyc_GHGC_4883_MONOMER or MetaCyc_GHGC_5012_MONOMER

11. (S)-Lactate:ferricytochrome-c 2-oxidoreductase, EC 1.1.2.3
   2 H(+) + pyruvate + 2 ferrocytochrome c ⇌ (S)-lactate + 2 ferricytochrome c  (intracellular)
   Genes: bcf_09470 or bcf_24415 or bcf_25060

12. (S)-Lactate:oxaloacetate oxidoreductase, EC 1.1.99.7
   pyruvate + (S)-malate ⇌ (S)-lactate + oxaloacetate  (intracellular)
   Genes: bcf_09470 or bcf_24415 or bcf_25060

13. (S)-lactaldehyde:NAD+ oxidoreductase, EC 1.2.1.-, 1.2.1.21, 1.2.1.22
   H2O + (S)-lactaldehyde + NAD(+) ⇌ 2 H(+) + NADH(2-) + (S)-lactate  (intracellular)

14. enzyme N6-(dihydrolipoyl)lysine:NAD+ oxidoreductase, EC 1.8.1.4
   H(+) + NADH(2-) + Enzyme N6-(lipoyl)lysine ⇌ dihydrolipoylprotein + NAD(+)  (intracellular)
   Genes: bcf_13570 or bcf_19720 or bcf_20690 or bcf_06300 or bcf_06305 or bcf_18720 or bcf_18725 or bcf_20675 or bcf_20680 or bcf_20685 or bcf_13575 or bcf_13580 or bcf_13585 or bcf_19725 or bcf_19730 or bcf_19735

15. acetaldehyde:NAD+ oxidoreductase (CoA-acetylating), EC 1.2.1.10
   H(+) + NADH(2-) + acetyl-CoA(4-) ⇌ CoA + acetaldehyde + NAD(+)  (intracellular)
   Genes: bcf_10210 or bcf_21740 or MetaCyc_GHGC_1302_MONOMER or MetaCyc_GHGC_2042_MONOMER or MetaCyc_GHGC_2293_MONOMER or MetaCyc_GHGC_2771_MONOMER or MetaCyc_GHGC_3523_MONOMER

16. Acetaldehyde:NADP+ oxidoreductase, EC 1.2.1.3, 1.2.1.4, 1.2.1.5
   H2O + NADP(+) + acetaldehyde ⇌ 2 H(+) + acetate + NADPH  (intracellular)
   Genes: MetaCyc_GHGC_2042_MONOMER

17. ATP:acetate phosphotransferase, EC 2.7.2.1, 2.7.2.15
   acetyl phosphate(2-) + ADP ⇌ acetate + ATP  (intracellular)
   Genes: bcf_23265 or MetaCyc_GHGC_4653_MONOMER

18. ATP:acetate adenylyltransferase, EC 6.2.1.1
   H(+) + acetate + ATP ⇌ diphosphate(3-) + acetyl AMP  (intracellular)
   Genes: bcf_12780 or bcf_23305 or bcf_23405

19. acetyl adenylate:CoA acetyltransferase, EC 6.2.1.1
   H(+) + AMP + acetyl-CoA(4-) ⇌ CoA + acetyl AMP  (intracellular)
   Genes: bcf_12780 or bcf_23305 or bcf_23405

20. diphosphate:acetate phosphotransferase, EC 2.7.2.12
   acetyl phosphate(2-) + phosphate ⇌ diphosphate(3-) + acetate  (intracellular)
   Genes: bcf_23265

21. Acetate:CoA ligase (ADP-forming), EC 6.2.1.13
   CoA + acetate + ATP ⇌ acetyl-CoA(4-) + ADP + phosphate  (intracellular)
   Genes: bcf_12780 or bcf_23305 or bcf_23405

22. acetyl-CoA:3-methyl-2-oxobutanoate C-acetyltransferase (thioester-hydrolysing, carboxymethyl-forming), EC 2.3.3.13, 4.1.3.12
   H2O + acetyl-CoA(4-) + 3-methyl-2-oxobutanoate ⇌ H(+) + CoA + (2S)-2-isopropylmalate(2-)  (intracellular)
   Genes: bcf_07090 or MetaCyc_GHGC_1418_MONOMER

23. acetyl-CoA:phosphate acetyltransferase, EC 2.3.1.8
   CoA + acetyl phosphate(2-) ⇌ acetyl-CoA(4-) + phosphate  (intracellular)
   Genes: bcf_27050 or MetaCyc_GHGC_5410_MONOMER

24. Acetyl-CoA:formate C-acetyltransferase, EC 1.97.1.4, 2.3.1.54
   CoA + pyruvate ⇌ acetyl-CoA(4-) + formate  (intracellular)
   Genes: bcf_02490 or bcf_13570 or bcf_13575 or bcf_13580 or bcf_13585 or bcf_19720 or bcf_19725 or bcf_19730 or bcf_19735 or bcf_20690 or MetaCyc_GHGC_498_MONOMER

25. acetyl-CoA:glyoxylate C-acetyltransferase (thioester-hydrolysing, carboxymethyl-forming), EC 2.3.3.9, 4.1.3.2
   H2O + acetyl-CoA(4-) + glyoxylate ⇌ H(+) + CoA + (S)-malate  (intracellular)
   Genes: bcf_05670 or MetaCyc_GHGC_1134_MONOMER

26. (S)-Malate:(acceptor) oxidoreductase, EC 1.1.5.4, 1.1.99.16
   H(+) + FAD + (S)-malate ⇌ H(+) + FADH2 + oxaloacetate  (intracellular)
   Genes: bcf_14505

27. Pyruvate:carbon-dioxide ligase (ADP-forming), EC 6.4.1.1
   pyruvate + ATP + bicarbonate ⇌ H(+) + oxaloacetate + ADP + phosphate  (intracellular)
   Genes: bcf_19610 or MetaCyc_GHGC_3922_MONOMER

28. phosphate:oxaloacetate carboxy-lyase (adding phosphate;phosphoenolpyruvate-forming), EC 4.1.1.31
   H(+) + oxaloacetate + phosphate ⇌ CO(2) + H2O + phosphoenolpyruvate  (intracellular)
   Genes: bcf_23925

29. GTP:oxaloacetate carboxy-lyase (adding GTP;phosphoenolpyruvate-forming), EC 4.1.1.32
   H(+) + oxaloacetate + GTP ⇌ CO(2) + GDP(2-) + phosphoenolpyruvate  (intracellular)
   Genes: bcf_23925

30. ITP:oxaloacetate carboxy-lyase (adding ITP; phosphoenolpyruvate-forming), EC 4.1.1.32, 4.1.1.49
   H(+) + CO(2) + phosphoenolpyruvate + IDP ⇌ ITP(3-) + oxaloacetate  (intracellular)
   Genes: bcf_23925

31. oxaloacetate carboxy-lyase (pyruvate-forming), EC 1.1.1.38, 1.1.1.40, 4.1.1.-, 4.1.1.3
   H(+) + oxaloacetate ⇌ CO(2) + pyruvate  (intracellular)
   Genes: bcf_19610

32. (S)-Malate:NADP+ oxidoreductase(oxaloacetate-decarboxylating), EC 1.1.1.38, 1.1.1.39, 1.1.1.40, 4.1.1.3
   CO(2) + pyruvate + NADPH ⇌ NADP(+) + (S)-malate  (intracellular)
   Genes: MetaCyc_GHGC_4600_MONOMER

33. (S)-malate:NADP+ oxidoreductase, EC 1.1.1.299, 1.1.1.82
   H(+) + oxaloacetate + NADPH ⇌ NADP(+) + (S)-malate  (intracellular)
   Genes: bcf_23000 or MetaCyc_GHGC_4600_MONOMER

34. ATP:pyruvate 2-O-phosphotransferase, EC 2.7.1.40
   pyruvate + ATP ⇌ H(+) + ADP + phosphoenolpyruvate  (intracellular)
   Genes: bcf_16510 or bcf_23030 or bcf_07670 or bcf_15150 or MetaCyc_GHGC_3302_MONOMER or MetaCyc_GHGC_4606_MONOMER

35. ATP:pyruvate,water phosphotransferase, EC 2.7.9.2
   H2O + pyruvate + ATP ⇌ 2 H(+) + AMP + phosphoenolpyruvate + phosphate  (intracellular)
   Genes: bcf_15150 or bcf_16510 or bcf_23030 or MetaCyc_GHGC_3030_MONOMER

36. NTP:pyruvate O2-phosphotransferase, EC 2.7.1.40
   pyruvate + ribonucleoside triphosphate ⇌ ribonucleoside diphosphate + phosphoenolpyruvate  (intracellular)
   Genes: bcf_16510 or bcf_23030 or bcf_15150

37. (R)-Lactate:NAD+ oxidoreductase, EC 1.1.1.28
   H(+) + NADH(2-) + pyruvate ⇌ (R)-lactate + NAD(+)  (intracellular)
   Genes: MetaCyc_GHGC_1433_MONOMER

38. (R)-S-Lactoylglutathione hydrolase, EC 3.1.2.6
   H(+) + (R)-lactate + glutathione ⇌ (R)-S-lactoylglutathionate(1-) + H2O  (intracellular)
   Genes: bcf_12725 or bcf_15955 or MetaCyc_GHGC_4115_MONOMER

39. (R)-S-Lactoylglutathione methylglyoxal-lyase (isomerizing), EC 4.4.1.5
   methylglyoxal + glutathione ⇌ (R)-S-lactoylglutathionate(1-)  (intracellular)
   Genes: bcf_10435 or bcf_14700 or bcf_15670 or bcf_16610 or MetaCyc_GHGC_844_MONOMER or MetaCyc_GHGC_1882_MONOMER or MetaCyc_GHGC_3126_MONOMER or MetaCyc_GHGC_3134_MONOMER or MetaCyc_GHGC_3322_MONOMER

40. Acetaldehyde:NAD+ oxidoreductase, EC 1.17.1.4, 1.2.1.18, 1.2.1.19, 1.2.1.21, 1.2.1.22, 1.2.1.24, 1.2.1.28, 1.2.1.3, 1.2.1.31, 1.2.1.32, 1.2.1.36, 1.2.1.39, 1.2.1.41, 1.2.1.46, 1.2.1.47, 1.2.1.48, 1.2.1.5, 1.2.1.69, 1.2.1.8, 1.5.1.12
   H2O + acetaldehyde + NAD(+) ⇌ 2 H(+) + NADH(2-) + acetate  (intracellular)
   Genes: MetaCyc_GHGC_1302_MONOMER or MetaCyc_GHGC_2042_MONOMER or MetaCyc_GHGC_2293_MONOMER or MetaCyc_GHGC_2771_MONOMER or MetaCyc_GHGC_3523_MONOMER

41. Acetyl-CoA hydrolase, EC 3.1.2.1
   H2O + acetyl-CoA(4-) ⇌ H(+) + CoA + acetate  (intracellular)
   Genes: MetaCyc_GHGC_1826_MONOMER

42. Acetyl-CoA:carbon-dioxide ligase (ADP-forming), EC 6.4.1.2
   H(+) + malonyl-CoA(5-) + ADP + phosphate ⇌ acetyl-CoA(4-) + ATP + bicarbonate  (intracellular)
   Genes: bcf_12755 or bcf_12760 or bcf_20795 or bcf_20800 or bcf_23040 or bcf_23045

43. Succinate:ubiquinone oxidoreductase, EC 1.3.5.1
   succinate(2-) + Ubiquinone ⇌ Ubiquinol + fumarate(2-)  (intracellular)
   Genes: bcf_22600 or bcf_22605 or bcf_22610

Subsystem: Pyruvate metabolism